Energy Metabolism in an organism or community that the file does not name
Subsystem of SRR9205791.asm1 (Gibbons-Lab/2021_microbiome_course_data), a genome-scale metabolic model of an organism or community that the file does not name. It holds 4 reactions and 3 genes.
The model file names no subsystems; reactions are grouped by the subsystem or pathway that their identifiers have in BiGG, VMH, KEGG or MetaCyc, so a group may be only a fragment of its pathway.

- 2 Ferrocytochrome C [cytosol] + 4 H+ [cytosol] + 0.5 O2 [cytosol] → 2 Ferricytochrome c [cytosol] + H2O [cytosol] + 2 H+ [periplasm]. Cytochrome-c oxidase (2 protons translocated) periplasm (EC 1.9.3.1), no gene assigned. MetaNetX MNXR138189.
- Ferricytochrome c + Ferrocytochrome c C42H53FeN8O6S2 ⇌ Ferricytochrome b + Ferrocytochrome C in the cytosol. Cytochrome b Cytochrome c electron transfer, encoded by k141_72_35. MetaNetX MNXR138199.
- 2 Ferricytochrome b [cytosol] + Menaquinol 8 [cytosol] → 2 Ferrocytochrome c C42H53FeN8O6S2 [cytosol] + 2 H+ [periplasm] + Menaquinone 8 [cytosol]. Cytochrome b Menaquinone oxidoreductase, no gene assigned. MetaNetX MNXR97034.
- FADH2 + Menaquinone 8 → FAD + Menaquinol 8 in the cytosol. Menaquinone:FAD oxidoreductase, encoded by k141_45_57 or (k141_45_57 and k141_45_58). MetaNetX MNXR99213.

Genes: k141_72_35, k141_45_57, k141_45_58